De Novo Triacylglycerol Biosynthesis TG(22:0/i-21:0/12:0) (SMP0036741, PW037643)

Organism: Homo sapiens
Category: Metabolic

Reactions:
1. NADH + Dihydroxyacetone phosphate + Hydrogen Ion => NAD + Glycerol 3-phosphate; enzyme: Glycerol-3-phosphate dehydrogenase [NAD(+)], cytoplasmic (GPD1)
2. Docosanoyl-CoA + Glycerol 3-phosphate => Coenzyme A + LPA(22:0/0:0); enzyme: Glycerol-3-phosphate acyltransferase 1, mitochondrial (GPAM)
3. Isoheneicosanoyl-CoA + LPA(22:0/0:0) => Coenzyme A + PA(22:0/i-21:0); enzyme: 1-acyl-sn-glycerol-3-phosphate acyltransferase alpha (AGPAT1)
4. Water + PA(22:0/i-21:0) => DG(22:0/i-21:0/0:0) + Phosphate; enzyme: Phosphatidate phosphatase LPIN1 (LPIN1)
5. Lauroyl-CoA + DG(22:0/i-21:0/0:0) => Coenzyme A + TG(22:0/i-21:0/12:0); enzyme: Diacylglycerol O-acyltransferase 1 (DGAT1)

Linked pathways:
Glycolysis via Dihydroxyacetone phosphate

Proteins:
Glycerol-3-phosphate acyltransferase 1, mitochondrial (GPAM, Q9HCL2); Glycerol-3-phosphate dehydrogenase [NAD(+)], cytoplasmic (GPD1, P21695); 1-acyl-sn-glycerol-3-phosphate acyltransferase alpha (AGPAT1, Q99943); Diacylglycerol O-acyltransferase 1 (DGAT1, O75907); Phosphatidate phosphatase LPIN1 (LPIN1, Q14693)

Metabolites:
Coenzyme A; DG(22:0/i-21:0/0:0); Dihydroxyacetone phosphate; Docosanoyl-CoA; Glycerol 3-phosphate; Hydrogen Ion; Isoheneicosanoyl-CoA; LPA(22:0/0:0); Lauroyl-CoA; NAD; NADH; PA(22:0/i-21:0); Phosphate; TG(22:0/i-21:0/12:0); Water

Summary:
A triglyceride (TG, triacylglycerol, TAG, or triacylglyceride) is an ester derived from glycerol and three fatty acids. Triglycerides are the main constituents of body fat in humans and other animals, as well as vegetable fat. They are also present in the blood to enable the bidirectional transference of adipose fat and blood glucose from the liver, and are a major component of human skin oils. (Wikipedia) De novo biosynthesis of triglycerides is also known as the phosphatidic acid pathway, and it is mainly associated with the liver and adipose tissue. All membrane-localized enzymes are coloured dark green in the image. First, dihydroxyacetone phosphate (or glycerone phosphate) from glycolysis is used by the cytosolic enzyme glycerol-3-phosphate dehydrogenase [NAD(+)] to synthesize sn-glycerol 3-phosphate. Second, the mitochondrial outer membrane enzyme glycerol-3-phosphate acyltransferase esterifies an acyl-group to the sn-1 position of sn-glycerol 3-phosphate to form 1-acyl-sn-glycerol 3-phosphate (lysophosphatidic acid or LPA). The next three steps are localized to the endoplasmic reticulum membrane. The enzyme 1-acyl-sn-glycerol-3-phosphate acyltransferase converts LPA into phosphatidic acid (1,2-diacyl-sn-glycerol 3-phosphate) by esterifying an acyl-group to the sn-2 position of the glycerol backbone. Next, magnesium-dependent phosphatidate phosphatase catalyzes the conversion of phosphatidic acid into diacylglycerol. Last, the enzyme diacylglycerol O-acyltransferase synthesizes triacylglycerol from diacylglycerol and a fatty acyl-CoA.

References:
PMID 18238778, PMID 21873652, PMID 16214399, PMID 8944226, PMID 24549054, PMID 7772607, PMID 14702039, PMID 17974005